# Metabolic pathways - Vicugna pacos (alpaca) (part 8 of 14)
KEGG pathway vpc01100
Organism: Vicugna pacos (alpaca) (Eukaryotes > Animals > Mammals > Artiodactyla)
Projected from a reference pathway through KEGG orthologs, so not all of it need apply to this organism.

[Further reactions]
- L-Threonine <=> L-2-Amino-3-oxobutanoic acid. L-Threonine + NAD+ <=> L-2-Amino-3-oxobutanoic acid + NADH + H+ (R01465, EC 1.1.1.103). Catalysed by threonine 3-dehydrogenase: 102530092.
- L-Aspartate <=> N-Acetyl-L-aspartate. Acetyl-CoA + L-Aspartate <=> CoA + N-Acetyl-L-aspartate (R00487, EC 2.3.1.17). Catalysed by aspartate N-acetyltransferase: ASPNAT (102541577).
- L-Aspartate <=> N-Acetyl-L-aspartate. N-Acetyl-L-aspartate + H2O <=> Acetate + L-Aspartate (R00488, EC 3.5.1.15). Catalysed by aspartoacylase: ASPA (102537505).
- D-Aspartate <=> Oxaloacetate. D-Aspartate + H2O + Oxygen <=> Oxaloacetate + Ammonia + Hydrogen peroxide (R00359, EC 1.4.3.1). Catalysed by D-aspartate oxidase: DDO (102535095).
- Acetate <=> Acetyl-CoA. Acetyl-CoA + H2O <=> CoA + Acetate (R00227, EC 3.1.2.1). Catalysed by acetyl-CoA hydrolase: ACOT12 (102529794).
- Acetate <=> Acetyl adenylate. ATP + Acetate <=> Diphosphate + Acetyl adenylate (R00316, EC 6.2.1.1). Catalysed by acetyl-CoA synthetase: ACSS1, ACSS2.
- Acetyl adenylate <=> Acetyl-CoA. Acetyl adenylate + CoA <=> AMP + Acetyl-CoA (R00236, EC 6.2.1.1). Catalysed by acetyl-CoA synthetase: ACSS1, ACSS2.
- Acetaldehyde <=> Acetate. Acetaldehyde + NAD+ + H2O <=> Acetate + NADH + H+ (R00710, EC 1.2.1.3). Catalysed by aldehyde dehydrogenase (NAD+): ALDH2, ALDH3A2, ALDH1B1; aldehyde dehydrogenase family 9 member A1: ALDH9A1; aldehyde dehydrogenase family 7 member A1: ALDH7A1.
- Acetaldehyde <=> Acetate. Acetaldehyde + NADP+ + H2O <=> Acetate + NADPH + H+ (R00711, EC 1.2.1.5). Catalysed by aldehyde dehydrogenase (NAD(P)+): ALDH3B2, ALDH3A1.
- Pyruvate <=> (R)-Lactate. (R)-Lactate + 2 Ferricytochrome c <=> Pyruvate + 2 Ferrocytochrome c + 2 H+ (R00197, EC 1.1.2.4). Catalysed by D-lactate dehydrogenase (cytochrome): LDHD (102533019).
- Acetyl phosphate <=> Acetate. Acetyl phosphate + H2O <=> Acetate + Orthophosphate (R00317, EC 3.6.1.7). Catalysed by acylphosphatase: ACYP1 (102532277), ACYP2 (102538686).
- Pyruvate <=> Acetyl-CoA. Pyruvate + CoA + NAD+ <=> Acetyl-CoA + CO2 + NADH + H+ (R00209, EC 1.2.1.104). Catalysed by pyruvate dehydrogenase E1 component subunit alpha: PDHA2 (102530901), PDHA1 (102544377); pyruvate dehydrogenase E1 component subunit beta: PDHB (102526467); dihydrolipoyl dehydrogenase: DLD; pyruvate dehydrogenase E2 component (dihydrolipoyllysine-residue acetyltransferase): DLAT (102545014).
- Pyruvate <=> (S)-Lactate. (S)-Lactate + NAD+ <=> Pyruvate + NADH + H+ (R00703, EC 1.1.1.27). Catalysed by L-lactate dehydrogenase: LDHB (102525160), 102530736, LDHA (102531471), LDHAL6B (102544447).
- Pyruvate <=> L-Cysteine. L-Cysteine + H2O <=> Hydrogen sulfide + Pyruvate + Ammonia (R00782, EC 4.4.1.1, 4.4.1.13). Catalysed by kynurenine---oxoglutarate transaminase / cysteine-S-conjugate beta-lyase / glutamine---phenylpyruvate transaminase: KYAT1, KYAT3; cystathionine gamma-lyase: CTH.
- L-Cystine <=> Thiocysteine. L-Cystine + H2O <=> Pyruvate + Ammonia + Thiocysteine (R02408, EC 4.4.1.1, 4.4.1.13). Catalysed by kynurenine---oxoglutarate transaminase / cysteine-S-conjugate beta-lyase / glutamine---phenylpyruvate transaminase: KYAT1, KYAT3; cystathionine gamma-lyase: CTH.
- L-Cysteate <=> 3-Sulfopyruvate. L-Cysteate + 2-Oxoglutarate <=> 3-Sulfopyruvate + L-Glutamate (R02433, EC 2.6.1.1). Catalysed by aspartate aminotransferase, cytoplasmic: GOT1L1, GOT1; aspartate aminotransferase, mitochondrial: GOT2.
- Pyruvate <=> Mercaptopyruvate. Mercaptopyruvate + Thioredoxin <=> Hydrogen sulfide + Pyruvate + Thioredoxin disulfide (R03105, EC 2.8.1.2). Catalysed by thiosulfate/3-mercaptopyruvate sulfurtransferase: TST (102540730), MPST (102540975).
- Mercaptopyruvate <=> L-Cysteine. L-Cysteine + 2-Oxoglutarate <=> Mercaptopyruvate + L-Glutamate (R00895, EC 2.6.1.3). Catalysed by cysteine transaminase: CISD1 (102543733).
- 3-Sulfinylpyruvate <=> 3-Sulfino-L-alanine. 3-Sulfino-L-alanine + 2-Oxoglutarate <=> 3-Sulfinylpyruvate + L-Glutamate (R02619, EC 2.6.1.1). Catalysed by aspartate aminotransferase, cytoplasmic: GOT1L1, GOT1; aspartate aminotransferase, mitochondrial: GOT2.
- 3-Sulfino-L-alanine <=> L-Cysteine. L-Cysteine + Oxygen <=> 3-Sulfino-L-alanine (R00893, EC 1.13.11.20). Catalysed by cysteine dioxygenase: CDO1 (102534745).
- L-Cysteine + [Enzyme]-cysteine <=> [Enzyme]-S-sulfanylcysteine. [Enzyme]-cysteine + L-Cysteine <=> [Enzyme]-S-sulfanylcysteine + L-Alanine (R07460, EC 2.8.1.7). Catalysed by cysteine desulfurase: NFS1 (102533487).
- 3-Sulfino-L-alanine <=> Hypotaurine. 3-Sulfino-L-alanine <=> Hypotaurine + CO2 (R02466, EC 4.1.1.15, 4.1.1.29). Catalysed by glutamate decarboxylase: GAD1, 102538853, GAD2; sulfinoalanine decarboxylase / aspartate 1-decarboxylase: CSAD, GADL1.
- Taurine <=> L-Cysteate. L-Cysteate <=> Taurine + CO2 (R01682, EC 4.1.1.15, 4.1.1.29). Catalysed by glutamate decarboxylase: GAD1, 102538853, GAD2; sulfinoalanine decarboxylase / aspartate 1-decarboxylase: CSAD, GADL1.
- Hypotaurine <=> Taurine. Hypotaurine + NADPH + H+ + Oxygen <=> Taurine + NADP+ + H2O (R12959, EC 1.8.1.-). Catalysed by dimethylaniline monooxygenase (N-oxide forming) / hypotaurine monooxygenase: 102531550, 102532128, FMO1 (102532381), FMO4 (102532792), FMO2 (102542150), FMO5 (102543244).
- Mercaptopyruvate <=> L-Cysteine. L-Cysteine + 2-Oxoglutarate <=> Mercaptopyruvate + Glutamate (R00896, EC 2.6.1.1). Catalysed by aspartate aminotransferase, cytoplasmic: GOT1L1, GOT1; aspartate aminotransferase, mitochondrial: GOT2.
- Phosphoenolpyruvate <=> Pyruvate. Nucleoside triphosphate + Pyruvate <=> NDP + Phosphoenolpyruvate (R02320, EC 2.7.1.40). Catalysed by pyruvate kinase: PKM; pyruvate kinase isozymes R/L: PKLR.
- Oxaloacetate <=> L-Aspartate. L-Aspartate + H2O + Oxygen <=> Oxaloacetate + Ammonia + Hydrogen peroxide (R00357, EC 1.4.3.2). Catalysed by L-amino-acid oxidase: IL4I1, 102531830, 116279810.
- 2-Oxoglutarate <=> Succinyl-CoA. 2-Oxoglutarate + CoA + NAD+ <=> Succinyl-CoA + CO2 + NADH + H+ (R08549, EC 1.2.1.105). Catalysed by 2-oxoglutarate dehydrogenase E1 component: OGDHL, OGDH; dihydrolipoyl dehydrogenase: DLD; 2-oxoglutarate dehydrogenase E2 component (dihydrolipoamide succinyltransferase): DLST.
- D-Glutamate <=> D-Glutamine. D-Glutamine + H2O <=> D-Glutamate + Ammonia (R01579, EC 3.5.1.2). Catalysed by glutaminase: GLS2.
- D-Glutamate <=> 5-Oxo-D-proline. D-Glutamate <=> 5-Oxo-D-proline + H2O (R01583, EC 4.2.1.48). Catalysed by D-glutamate cyclase: DGLUCY (102529318).
- trans,trans-Farnesyl diphosphate <=> Squalene. 2 trans,trans-Farnesyl diphosphate + NADPH + H+ <=> Squalene + 2 Diphosphate + NADP+ (R06223, EC 2.5.1.21). Catalysed by farnesyl-diphosphate farnesyltransferase: FDFT1.
- Lanosterol <=> 4,4-Dimethyl-5alpha-cholesta-8,14,24-trien-3beta-ol. Lanosterol + 6 Reduced ferredoxin + 6 H+ + 3 Oxygen <=> 4,4-Dimethyl-5alpha-cholesta-8,14,24-trien-3beta-ol + Formate + 6 Oxidized ferredoxin + 4 H2O (R12323, EC 1.14.15.36). Catalysed by sterol 14alpha-demethylase: CYP51A1.
- Zymosterol <=> 5alpha-Cholesta-7,24-dien-3beta-ol (R04804, EC 5.3.3.5). Catalysed by cholestenol Delta-isomerase: EBP.
- Desmosterol <=> Cholesterol. Cholesterol + NADP+ <=> Desmosterol + H+ + NADPH (R01457, EC 1.3.1.72). Catalysed by Delta24-sterol reductase: DHCR24.
- 7-Dehydrodesmosterol <=> 7-Dehydrocholesterol. 7-Dehydrodesmosterol + NADPH + H+ <=> 7-Dehydrocholesterol + NADP+ (R07507, EC 1.3.1.72). Catalysed by Delta24-sterol reductase: DHCR24.
- Lathosterol <=> 5alpha-Cholesta-7,24-dien-3beta-ol. Lathosterol + NADP+ <=> 5alpha-Cholesta-7,24-dien-3beta-ol + NADPH + H+ (R05703, EC 1.3.1.72). Catalysed by Delta24-sterol reductase: DHCR24.
- 2-Methylpropanoyl-CoA <=> 2-Methylprop-2-enoyl-CoA. 2-Methylpropanoyl-CoA + Acceptor <=> 2-Methylprop-2-enoyl-CoA + Reduced acceptor (R02661, EC 1.3.8.1, 1.3.8.5, 1.3.8.7, 1.3.99.-). Catalysed by butyryl-CoA dehydrogenase: ACADS; acyl-CoA dehydrogenase: ACADM; short-chain 2-methylacyl-CoA dehydrogenase: ACADSB; isobutyryl-CoA dehydrogenase: ACAD8 (102530653).
- 2-Methylprop-2-enoyl-CoA <=> (S)-3-Hydroxyisobutyryl-CoA. 2-Methylprop-2-enoyl-CoA + H2O <=> (S)-3-Hydroxyisobutyryl-CoA (R04224, EC 4.2.1.17). Catalysed by enoyl-CoA hydratase: ECHS1; enoyl-CoA hydratase / 3-hydroxyacyl-CoA dehydrogenase / 3,2-trans-enoyl-CoA isomerase: EHHADH; enoyl-CoA hydratase / long-chain 3-hydroxyacyl-CoA dehydrogenase: HADHA.
- (S)-3-Hydroxyisobutyryl-CoA <=> (S)-3-Hydroxyisobutyrate. (S)-3-Hydroxyisobutyryl-CoA + H2O <=> CoA + (S)-3-Hydroxyisobutyrate (R05064, EC 3.1.2.4). Catalysed by 3-hydroxyisobutyryl-CoA hydrolase: HIBCH.
- (S)-3-Hydroxyisobutyrate <=> (S)-Methylmalonate semialdehyde. (S)-3-Hydroxyisobutyrate + NAD+ <=> (S)-Methylmalonate semialdehyde + NADH + H+ (R05066, EC 1.1.1.31). Catalysed by 3-hydroxyisobutyrate dehydrogenase: HIBADH (102539225).
- (S)-Methylmalonate semialdehyde <=> Propanoyl-CoA. (S)-Methylmalonate semialdehyde + CoA + NAD+ <=> Propanoyl-CoA + CO2 + NADH + H+ (R00935, EC 1.2.1.27). Catalysed by malonate-semialdehyde dehydrogenase (acetylating) / methylmalonate-semialdehyde dehydrogenase: ALDH6A1.
- (S)-Methylmalonate semialdehyde <=> Methylmalonate. (S)-Methylmalonate semialdehyde + NAD+ + H2O <=> Methylmalonate + NADH + H+ (R03869, EC 1.2.1.3). Catalysed by aldehyde dehydrogenase (NAD+): ALDH2, ALDH3A2, ALDH1B1; aldehyde dehydrogenase family 9 member A1: ALDH9A1; aldehyde dehydrogenase family 7 member A1: ALDH7A1.
- (S)-Methylmalonate semialdehyde <=> Methylmalonate. Methylmalonate + Hydrogen peroxide <=> (S)-Methylmalonate semialdehyde + Oxygen + H2O (R03871, EC 1.2.3.1). Catalysed by aldehyde oxidase: 102539001, 102539248, AOX1.
- (S)-Methylmalonate semialdehyde <=> L-3-Aminoisobutanoate. L-3-Aminoisobutanoate + 2-Oxoglutarate <=> (S)-Methylmalonate semialdehyde + L-Glutamate (R04188, EC 2.6.1.22). Catalysed by 4-aminobutyrate aminotransferase / (S)-3-amino-2-methylpropionate transaminase: ABAT.
- 2-Methylpropanoyl-CoA <=> [Dihydrolipoyllysine-residue (2-methylpropanoyl)transferase] S-(2-methylpropanoyl)dihydrolipoyllysine. 2-Methylpropanoyl-CoA + Enzyme N6-(dihydrolipoyl)lysine <=> CoA + [Dihydrolipoyllysine-residue (2-methylpropanoyl)transferase] S-(2-methylpropanoyl)dihydrolipoyllysine (R02662, EC 2.3.1.168). Catalysed by 2-oxoisovalerate dehydrogenase E2 component (dihydrolipoyl transacylase): DBT.
- (9Z,12Z,15Z)-Octadecatrienoic acid <=> Phosphatidylcholine. Phosphatidylcholine + H2O <=> 1-Acyl-sn-glycero-3-phosphocholine + (9Z,12Z,15Z)-Octadecatrienoic acid (R07859, EC 3.1.1.4). Catalysed by secretory phospholipase A2: PLA2G1B (102524678), PLA2G2E (102525068), PLA2G2A (102525318), 102539192, PLA2G3 (102540126), PLA2G12B (102541049), PLA2G5 (102543414), PLA2G2D (102543663), PLA2G2F (102543910), PLA2G12A (102544166), PLA2G2C (102544173); phospholipase B1, membrane-associated: PLB1 (102529523); cytosolic phospholipase A2: PLA2G4E (102529727), PLA2G4F (102529998), PLA2G4B (102533803), PLA2G4D (102534320), PLA2G4A (102535790); calcium-independent phospholipase A2: PLA2G6 (102526036); HRAS-like suppressor 3: PLAAT3 (102533469), 107035209.
- Phosphatidylcholine <=> Phosphatidate. Phosphatidylcholine + H2O <=> Phosphatidate + Choline (R01310, EC 3.1.4.4). Catalysed by phospholipase D1/2: PLD2 (102537789), PLD1 (102538815); phospholipase D3/4: PLD4 (102527117), PLD3 (102544986).
- Phosphatidylcholine <=> Phosphatidylserine. Phosphatidylcholine + L-Serine <=> Phosphatidylserine + Choline (R07377). Catalysed by phosphatidylserine synthase 1: PTDSS1 (102542944).
- (9Z,12Z,15Z)-Octadecatrienoic acid <=> Phosphatidylcholine. Phosphatidylcholine + H2O <=> 2-Acyl-sn-glycero-3-phosphocholine + (9Z,12Z,15Z)-Octadecatrienoic acid (R07860, EC 3.1.1.32). Catalysed by HRAS-like suppressor 3: PLAAT3, 107035209.
- Phenylpyruvate <=> 2-Hydroxyphenylacetate. Phenylpyruvate + Oxygen <=> 2-Hydroxyphenylacetate + CO2 (R01372, EC 1.13.11.27). Catalysed by 4-hydroxyphenylpyruvate dioxygenase: HPD.
- Phenylpyruvate <=> 2-Hydroxy-3-phenylpropenoate (R01378, EC 5.3.2.1). Catalysed by phenylpyruvate tautomerase: MIF (102526473).
- L-Phenylalanine <=> Phenylpyruvate. L-Phenylalanine + H2O + Oxygen <=> Phenylpyruvate + Ammonia + Hydrogen peroxide (R00689, EC 1.4.3.2). Catalysed by L-amino-acid oxidase: IL4I1, 102531830, 116279810.
- Phenylacetic acid <=> Phenylacetaldehyde. Phenylacetaldehyde + NAD+ + H2O <=> Phenylacetic acid + NADH + H+ (R02536, EC 1.2.1.5). Catalysed by aldehyde dehydrogenase (NAD(P)+): ALDH3B2, ALDH3A1.
- Phenylacetic acid <=> Phenylacetaldehyde. Phenylacetaldehyde + NADP+ + H2O <=> Phenylacetic acid + NADPH + H+ (R02537, EC 1.2.1.5). Catalysed by aldehyde dehydrogenase (NAD(P)+): ALDH3B2, ALDH3A1.
- 3-Fumarylpyruvate <=> Fumarate + Pyruvate. 3-Fumarylpyruvate + H2O <=> Fumarate + Pyruvate (R01085, EC 3.7.1.5). Catalysed by acylpyruvate hydrolase: 102543143, FAHD1 (102543373).
- Gentisate aldehyde <=> 2,5-Dihydroxybenzoate. 2,5-Dihydroxybenzoate + Hydrogen peroxide <=> Gentisate aldehyde + Oxygen + H2O (R02657, EC 1.2.3.1). Catalysed by aldehyde oxidase: 102539001, 102539248, AOX1.
- L-Phenylalanine <=> Phenethylamine. L-Phenylalanine <=> Phenethylamine + CO2 (R00699, EC 4.1.1.28). Catalysed by aromatic-L-amino-acid/L-tryptophan decarboxylase: DDC.
- L-Phenylalanine <=> L-Tyrosine. Tetrahydrobiopterin + L-Phenylalanine + Oxygen <=> Dihydrobiopterin + L-Tyrosine + H2O (R01795, EC 1.14.16.1). Catalysed by phenylalanine-4-hydroxylase: PAH (102526959).
- L-Tyrosine + 3,4-Dihydroxy-L-phenylalanine <=> Dopaquinone. 3,4-Dihydroxy-L-phenylalanine + L-Tyrosine + Oxygen <=> Dopaquinone + 3,4-Dihydroxy-L-phenylalanine + H2O (R02078, EC 1.14.18.1). Catalysed by tyrosinase: TYR.
- 3-(4-Hydroxyphenyl)pyruvate <=> 2-Hydroxy-3-(4-hydroxyphenyl)propenoate (R03342, EC 5.3.2.1). Catalysed by phenylpyruvate tautomerase: MIF.
- 4-Hydroxyphenylacetaldehyde <=> 4-Hydroxyphenylacetate. 4-Hydroxyphenylacetaldehyde + NAD+ + H2O <=> 4-Hydroxyphenylacetate + NADH + H+ (R02695, EC 1.2.1.5). Catalysed by aldehyde dehydrogenase (NAD(P)+): ALDH3B2, ALDH3A1.
- 4-Hydroxyphenylacetaldehyde <=> 4-Hydroxyphenylacetate. 4-Hydroxyphenylacetaldehyde + NADP+ + H2O <=> 4-Hydroxyphenylacetate + NADPH + H+ (R02697, EC 1.2.1.5). Catalysed by aldehyde dehydrogenase (NAD(P)+): ALDH3B2, ALDH3A1.
- Mandelonitrile <=> Prunasin. Prunasin + H2O <=> Mandelonitrile + D-Glucose (R02558, EC 3.2.1.21). Catalysed by beta-glucosidase: 102526703.
- Prunasin <=> Amygdalin. Prunasin + D-Glucose <=> Amygdalin + H2O (R02985, EC 3.2.1.21). Catalysed by beta-glucosidase: 102526703.
- Quercetin <=> Isoquercitrin. Isoquercitrin + H2O <=> Quercetin + beta-D-Glucose (R13065, EC 3.2.1.21). Catalysed by beta-glucosidase: 102526703.
- 4-Coumaryl alcohol <=> p-Hydroxyphenyl lignin (R04007, EC 1.11.1.7). Catalysed by peroxiredoxin 6: PRDX6 (102536613).
- Coniferyl alcohol <=> Guaiacyl lignin (R02596, EC 1.11.1.7). Catalysed by peroxiredoxin 6: PRDX6.
- Sinapyl alcohol <=> Syringyl lignin (R03919, EC 1.11.1.7). Catalysed by peroxiredoxin 6: PRDX6.
- cis-Aconitate <=> Itaconate. cis-Aconitate <=> Itaconate + CO2 (R02243, EC 4.1.1.6). Catalysed by aconitate decarboxylase: ACOD1 (102530741).
- Citrate <=> beta-Citryl-L-glutamate. ATP + Citrate + L-Glutamate <=> ADP + Orthophosphate + beta-Citryl-L-glutamate (R10677, EC 6.3.1.17). Catalysed by beta-citrylglutamate/N-acetylaspartylglutamate synthase: RIMKLB (102526778).
- 3-Phospho-D-glyceroyl phosphate <=> 2,3-Bisphospho-D-glycerate (R01662, EC 5.4.2.4). Catalysed by bisphosphoglycerate/phosphoglycerate mutase: BPGM.
- 2,3-Bisphospho-D-glycerate <=> 3-Phospho-D-glycerate. 2,3-Bisphospho-D-glycerate + Protein histidine <=> 3-Phospho-D-glycerate + Protein N(tau)-phospho-L-histidine (R01516, EC 5.4.2.11). Catalysed by bisphosphoglycerate/phosphoglycerate mutase: BPGM.
- 2,3-Bisphospho-D-glycerate <=> 2-Phospho-D-glycerate. 2,3-Bisphospho-D-glycerate + H2O <=> 2-Phospho-D-glycerate + Orthophosphate (R09532, EC 3.1.3.80). Catalysed by multiple inositol-polyphosphate phosphatase / 2,3-bisphosphoglycerate 3-phosphatase: MINPP1 (102530024).
- D-Ribulose 5-phosphate <=> D-Ribulose. ATP + D-Ribulose <=> ADP + D-Ribulose 5-phosphate (R01526, EC 2.7.1.47). Catalysed by D-ribulokinase: FGGY (102541938).
- GTP <=> GMP. GTP + H2O <=> GMP + Diphosphate (R00426, EC 3.6.1.9). Catalysed by ectonucleotide pyrophosphatase/phosphodiesterase family member 1/3: ENPP1, ENPP3.
- GMP <=> GDP. GDP + H2O <=> GMP + Orthophosphate (R00328, EC 3.6.1.5, 3.6.1.6). Catalysed by apyrase: ENTPD8, ENTPD1, ENTPD3; ectonucleoside triphosphate diphosphohydrolase 5/6: ENTPD5 (102526884), ENTPD6 (102534071); soluble calcium-activated nucleotidase 1: CANT1 (102545255); ectonucleoside triphosphate diphosphohydrolase 4: ENTPD4 (102540135).
- GDP <=> GTP. GTP + H2O <=> GDP + Orthophosphate (R00335, EC 3.6.1.5). Catalysed by apyrase: ENTPD8, ENTPD1, ENTPD3.
- Guanosine 3'-diphosphate 5'-triphosphate <=> Guanosine 3',5'-bis(diphosphate). Guanosine 3'-diphosphate 5'-triphosphate + H2O <=> Guanosine 3',5'-bis(diphosphate) + Orthophosphate (R03409, EC 3.6.1.11). Catalysed by exopolyphosphatase: PRUNE1 (102525661).
- Guanosine 3',5'-bis(diphosphate) <=> GDP. Guanosine 3',5'-bis(diphosphate) + H2O <=> GDP + Diphosphate (R00336, EC 3.1.7.2). Catalysed by guanosine-3',5'-bis(diphosphate) 3'-pyrophosphohydrolase: HDDC3 (102542271).
- GDP <=> GTP. GTP + Pyruvate <=> GDP + Phosphoenolpyruvate (R00430, EC 2.7.1.40). Catalysed by pyruvate kinase: PKM; pyruvate kinase isozymes R/L: PKLR.
- GTP <=> 3',5'-Cyclic GMP. GTP <=> 3',5'-Cyclic GMP + Diphosphate (R00434, EC 4.6.1.1, 4.6.1.2). Catalysed by adenylate cyclase 1: ADCY1 (102538400); adenylate cyclase 2: ADCY2 (102539698); adenylate cyclase 3: ADCY3 (102536207); adenylate cyclase 4: ADCY4 (102544207); adenylate cyclase 5: ADCY5 (102534219); adenylate cyclase 6: ADCY6 (102532587); adenylate cyclase 7: ADCY7 (102529498); adenylate cyclase 8: ADCY8 (102543885); adenylate cyclase 9: ADCY9 (102535401); adenylate cyclase 10: ADCY10 (102525312), 107033357; guanylate cyclase soluble subunit alpha: GUCY1A2 (102534816), GUCY1A1 (102540518); guanylate cyclase soluble subunit beta: 102533514, GUCY1B1 (102540762); heat-stable enterotoxin receptor: GUCY2C (102537776); guanylate cyclase 2D/E: GUCY2D (102532665), 107033440; guanylate cyclase 2F: GUCY2F (102526227); atrial natriuretic peptide receptor 1: NPR1 (102537431); atrial natriuretic peptide receptor 2: NPR2 (102541120); guanylate cyclase 2G: 102537108.
- 3',5'-Cyclic GMP <=> GMP. 3',5'-Cyclic GMP + H2O <=> GMP (R01234, EC 3.1.4.17, 3.1.4.35). Catalysed by rod cGMP-specific 3',5'-cyclic phosphodiesterase subunit alpha: PDE6A (102524870); cGMP-inhibited 3',5'-cyclic phosphodiesterase B: PDE3B (102541993); dual 3',5'-cyclic-AMP and -GMP phosphodiesterase 11: PDE11A (102535177); calcium/calmodulin-dependent 3',5'-cyclic nucleotide phosphodiesterase: PDE1C (102525353), PDE1B (102530617), PDE1A (102541146); rod cGMP-specific 3',5'-cyclic phosphodiesterase subunit beta: PDE6B (102535192); cone cGMP-specific 3',5'-cyclic phosphodiesterase subunit alpha': PDE6C (102543997); retinal rod rhodopsin-sensitive cGMP 3',5'-cyclic phosphodiesterase subunit delta: PDE6D (102525793); retinal rod rhodopsin-sensitive cGMP 3',5'-cyclic phosphodiesterase subunit gamma: PDE6G (102527269); retinal cone rhodopsin-sensitive cGMP 3',5'-cyclic phosphodiesterase subunit gamma: PDE6H (102539948); high affinity cGMP-specific 3',5'-cyclic phosphodiesterase 9: PDE9A (102533828); cGMP-specific 3',5'-cyclic phosphodiesterase: PDE5A (102545413); cGMP-dependent 3',5'-cyclic phosphodiesterase: PDE2A (102533320); cAMP and cAMP-inhibited cGMP 3',5'-cyclic phosphodiesterase 10: PDE10A (102544279); cGMP-inhibited 3',5'-cyclic phosphodiesterase A: PDE3A (102544834).
- Guanine <=> GMP. GMP + Diphosphate <=> Guanine + 5-Phospho-alpha-D-ribose 1-diphosphate (R01229, EC 2.4.2.8). Catalysed by hypoxanthine phosphoribosyltransferase: HPRT1 (102530509), 102544742.
- Xanthine <=> Xanthosine 5'-phosphate. Xanthosine 5'-phosphate + Diphosphate <=> Xanthine + 5-Phospho-alpha-D-ribose 1-diphosphate (R02142, EC 2.4.2.8). Catalysed by hypoxanthine phosphoribosyltransferase: HPRT1, 102544742.
- Xanthosine 5'-phosphate <=> Xanthosine. Xanthosine 5'-phosphate + H2O <=> Xanthosine + Orthophosphate (R02719, EC 3.1.3.5). Catalysed by 5'-nucleotidase: NT5C1B, NT5C, NT5C1A, NT5C2, NT5M, NT5DC4; 5'-nucleotidase: NT5E.
- Xanthosine <=> Xanthine. Xanthosine + Orthophosphate <=> Xanthine + alpha-D-Ribose 1-phosphate (R02297, EC 2.4.2.1). Catalysed by purine-nucleoside phosphorylase: PNP.
- 1-Methylxanthine <=> 1,7-Dimethylxanthine. 1,7-Dimethylxanthine <=> 1-Methylxanthine (R07943, EC 1.14.14.1). Catalysed by cytochrome P450 family 1 subfamily A2: CYP1A2.
- 1,7-Dimethylxanthine <=> 5-Acetylamino-6-formylamino-3-methyluracil (R07940, EC 2.3.1.5). Catalysed by arylamine N-acetyltransferase: 102525084, 102532768.
- 1,7-Dimethylxanthine <=> 1,7-Dimethyluric acid (R07945, EC 1.14.14.1). Catalysed by cytochrome P450 family 1 subfamily A2: CYP1A2.
- 1,7-Dimethylxanthine <=> 1,7-Dimethyluric acid. 1,7-Dimethylxanthine + Oxygen + H2O <=> 1,7-Dimethyluric acid + Hydrogen peroxide (R07977, EC 1.17.3.2). Catalysed by xanthine dehydrogenase/oxidase: XDH.
- dGTP <=> dGMP. dGTP + H2O <=> dGMP + Diphosphate (R01855, EC 3.6.1.-). Catalysed by XTP/dITP diphosphohydrolase: ITPA (102541131).
- Deoxyguanosine <=> dGMP. ATP + Deoxyguanosine <=> ADP + dGMP (R01967, EC 2.7.1.113). Catalysed by deoxycitidine/deoxyadenosine/deoxyguanosine kinase: DCK (102529516); deoxyguanosine kinase: DGUOK (102545949).
- Deoxyguanosine <=> dGMP. dGMP + H2O <=> Deoxyguanosine + Orthophosphate (R01968, EC 3.1.3.5, 3.1.3.89). Catalysed by 5'-nucleotidase: NT5C1B, NT5C, NT5C1A, NT5C2, NT5M, NT5DC4; 5'-deoxynucleotidase: HDDC2 (102539314); 5'-nucleotidase: NT5E.
- Deoxyguanosine <=> Guanine. Deoxyguanosine + Orthophosphate <=> Guanine + 2-Deoxy-D-ribose 1-phosphate (R01969, EC 2.4.2.1). Catalysed by purine-nucleoside phosphorylase: PNP.
- Dihydrofolate <=> Folate. Dihydrofolate + NAD+ <=> Folate + NADH + H+ (R02235, EC 1.5.1.3). Catalysed by dihydrofolate reductase: DHFR.
- Folate <=> Tetrahydrofolate. Tetrahydrofolate + 2 NAD+ <=> Folate + 2 NADH + 2 H+ (R00937, EC 1.5.1.3). Catalysed by dihydrofolate reductase: DHFR.
- Tetrahydrofolate <=> 10-Formyltetrahydrofolate. 10-Formyltetrahydrofolate + NADP+ + H2O <=> Tetrahydrofolate + CO2 + NADPH + H+ (R00941, EC 1.5.1.6). Catalysed by formyltetrahydrofolate dehydrogenase: ALDH1L1 (102534100), ALDH1L2 (102543803).
- 5,10-Methylenetetrahydrofolate <=> 5-Methyltetrahydrofolate. 5-Methyltetrahydrofolate + NADP+ <=> 5,10-Methylenetetrahydrofolate + NADPH + H+ (R01224, EC 1.5.1.53). Catalysed by methylenetetrahydrofolate reductase (NADPH): MTHFR (102532634).
- Tetrahydrofolate <=> Folinic acid. Folinic acid + L-Glutamate <=> Tetrahydrofolate + N-Formyl-L-glutamate (R03189, EC 2.1.2.5). Catalysed by glutamate formiminotransferase / formiminotetrahydrofolate cyclodeaminase: FTCD.
- Folinic acid <=> 5,10-Methenyltetrahydrofolate. ATP + Folinic acid + H+ <=> ADP + Orthophosphate + 5,10-Methenyltetrahydrofolate (R02301, EC 6.3.3.2). Catalysed by 5-formyltetrahydrofolate cyclo-ligase: MTHFS (102542713).
- 5,10-Methenyltetrahydrofolate <=> 5-Formiminotetrahydrofolate. 5-Formiminotetrahydrofolate + H+ <=> 5,10-Methenyltetrahydrofolate + Ammonia (R02302, EC 4.3.1.4). Catalysed by glutamate formiminotransferase / formiminotetrahydrofolate cyclodeaminase: FTCD.
- Tetrahydrofolate <=> 10-Formyltetrahydrofolate. L-Methionyl-tRNA + 10-Formyltetrahydrofolate <=> Tetrahydrofolate + N-Formylmethionyl-tRNA (R03940, EC 2.1.2.9). Catalysed by methionyl-tRNA formyltransferase: MTFMT (102525128).
- Tetrahydrofolate <=> 5,10-Methenyltetrahydrofolate. 5'-Phosphoribosylglycinamide + 5,10-Methenyltetrahydrofolate + H2O <=> 5'-Phosphoribosyl-N-formylglycinamide + Tetrahydrofolate (R04326, EC 2.1.2.2). Catalysed by phosphoribosylamine--glycine ligase / phosphoribosylglycinamide formyltransferase / phosphoribosylformylglycinamidine cyclo-ligase: GART.
- Folate <=> Tetrahydrofolate. Tetrahydrofolate + 2 NADP+ <=> Folate + 2 NADPH + 2 H+ (R00940, EC 1.5.1.3). Catalysed by dihydrofolate reductase: DHFR.
- Dihydrofolate <=> Folate. Dihydrofolate + NADP+ <=> Folate + NADPH + H+ (R02236, EC 1.5.1.3). Catalysed by dihydrofolate reductase: DHFR.
- L-Methionine <=> 4-Methylthio-2-oxobutanoic acid. L-Methionine + H2O + Oxygen <=> 4-Methylthio-2-oxobutanoic acid + Ammonia + Hydrogen peroxide (R00648, EC 1.4.3.2). Catalysed by L-amino-acid oxidase: IL4I1, 102531830, 116279810.
- Methanethiol <=> Hydrogen sulfide. Methanethiol + Oxygen + H2O <=> Hydrogen sulfide + Formaldehyde + Hydrogen peroxide (R01851, EC 1.8.3.4). Catalysed by methanethiol oxidase: SELENBP1 (102530855).
- Thiosulfate <=> Sulfite. Thiosulfate + Cyanide ion <=> Sulfite + Thiocyanate (R01931, EC 2.8.1.1). Catalysed by thiosulfate/3-mercaptopyruvate sulfurtransferase: TST, MPST.
- ADP <=> AMP. ADP + H2O <=> AMP + Orthophosphate (R00122, EC 3.6.1.5). Catalysed by apyrase: ENTPD8, ENTPD1, ENTPD3.
- AMP <=> Adenosine. ATP + Adenosine <=> ADP + AMP (R00185, EC 2.7.1.20). Catalysed by adenosine kinase: ADK (102541607).
- Adenosine <=> Adenine. Adenosine + Orthophosphate <=> Adenine + alpha-D-Ribose 1-phosphate (R01561, EC 2.4.2.1). Catalysed by purine-nucleoside phosphorylase: PNP; purine-nucleoside/S-methyl-5'-thioadenosine phosphorylase / adenosine deaminase: LACC1.
- AMP <=> Adenine. AMP + Diphosphate <=> Adenine + 5-Phospho-alpha-D-ribose 1-diphosphate (R00190, EC 2.4.2.7). Catalysed by adenine phosphoribosyltransferase: APRT (102533771).
- P1,P4-Bis(5'-adenosyl)tetraphosphate <=> ATP. P1,P4-Bis(5'-adenosyl)tetraphosphate + H2O <=> ATP + AMP (R00184, EC 3.6.1.17). Catalysed by bis(5'-nucleosidyl)-tetraphosphatase: NUDT2 (102534467).
- ATP <=> AMP. ATP + H2O <=> AMP + Diphosphate (R00087, EC 3.6.1.9). Catalysed by ectonucleotide pyrophosphatase/phosphodiesterase family member 1/3: ENPP1, ENPP3.
- ATP <=> 3',5'-Cyclic AMP. ATP <=> 3',5'-Cyclic AMP + Diphosphate (R00089, EC 4.6.1.1). Catalysed by adenylate cyclase 1: ADCY1; adenylate cyclase 2: ADCY2; adenylate cyclase 3: ADCY3; adenylate cyclase 4: ADCY4; adenylate cyclase 5: ADCY5; adenylate cyclase 6: ADCY6; adenylate cyclase 7: ADCY7; adenylate cyclase 8: ADCY8; adenylate cyclase 9: ADCY9; adenylate cyclase 10: ADCY10, 107033357.
- 3',5'-Cyclic AMP <=> AMP. 3',5'-Cyclic AMP + H2O <=> AMP (R00191, EC 3.1.4.17, 3.1.4.53). Catalysed by cAMP-specific phosphodiesterase 4: PDE4A (102529494), PDE4B (102534504), PDE4C (102535549), PDE4D (102540080); cGMP-inhibited 3',5'-cyclic phosphodiesterase B: PDE3B; dual 3',5'-cyclic-AMP and -GMP phosphodiesterase 11: PDE11A; calcium/calmodulin-dependent 3',5'-cyclic nucleotide phosphodiesterase: PDE1C, PDE1B, PDE1A; cGMP-dependent 3',5'-cyclic phosphodiesterase: PDE2A; high affinity cAMP-specific 3',5'-cyclic phosphodiesterase 7: PDE7A (102528767), PDE7B (102543603); high affinity cAMP-specific and IBMX-insensitive 3',5'-cyclic phosphodiesterase 8: PDE8A (102537603), PDE8B (102541913); cAMP and cAMP-inhibited cGMP 3',5'-cyclic phosphodiesterase 10: PDE10A; cGMP-inhibited 3',5'-cyclic phosphodiesterase A: PDE3A.
- dATP <=> dADP. dATP + Pyruvate <=> dADP + Phosphoenolpyruvate (R01138, EC 2.7.1.40). Catalysed by pyruvate kinase: PKM; pyruvate kinase isozymes R/L: PKLR.
- dADP <=> dAMP. ATP + dAMP <=> ADP + dADP (R01547, EC 2.7.4.3). Catalysed by adenylate kinase: AK5, AK2, AK7, AK4, AK1, AK8, 107033704; adenylate kinase: AK6; adenylate/nucleoside-diphosphate kinase: AK9.
- dAMP <=> Deoxyadenosine. dAMP + H2O <=> Deoxyadenosine + Orthophosphate (R02088, EC 3.1.3.5, 3.1.3.89). Catalysed by 5'-nucleotidase: NT5C1B, NT5C, NT5C1A, NT5C2, NT5M, NT5DC4; 5'-deoxynucleotidase: HDDC2; 5'-nucleotidase: NT5E.
- Deoxyadenosine <=> Deoxyinosine. Deoxyadenosine + H2O <=> Deoxyinosine + Ammonia (R02556, EC 3.5.4.4). Catalysed by adenosine deaminase: ADA; adenosine deaminase CECR1: ADA2.
- Deoxyadenosine <=> Adenine. Deoxyadenosine + Orthophosphate <=> Adenine + 2-Deoxy-D-ribose 1-phosphate (R02557, EC 2.4.2.1). Catalysed by purine-nucleoside phosphorylase: PNP.
- dAMP <=> Deoxyadenosine. ATP + Deoxyadenosine <=> ADP + dAMP (R02089, EC 2.7.1.76). Catalysed by deoxycitidine/deoxyadenosine/deoxyguanosine kinase: DCK.
- Sulfite <=> Sulfate. Sulfite + Oxygen + H2O <=> Sulfate + Hydrogen peroxide (R00533, EC 1.8.3.1). Catalysed by sulfite oxidase: SUOX (102540129).
- Hydrogen sulfide <=> S-Sulfanylglutathione. Hydrogen sulfide + Glutathione + Quinone <=> S-Sulfanylglutathione + Hydroquinone (R11929, EC 1.8.5.8). Catalysed by eukaryotic sulfide quinone oxidoreductase: SQOR (102545691).
- S-Sulfanylglutathione <=> Sulfite. S-Sulfanylglutathione + Oxygen + H2O <=> Glutathione + Sulfite (R08678, EC 1.13.11.18). Catalysed by sulfur dioxygenase: ETHE1 (102526554).
